GCA_002959915.1 (dienerlab/2026_strain_course): sucrose biosynthesis III
Organism: an organism or community that the file does not name
4 reactions.

1. D-glucose-6-phosphate aldose-ketose-isomerase, EC 5.3.1.9
   D-glucose-6-phosphate ⇌ D-fructose-6-phosphate  (cytosol)
   KEGG R00771; MetaNetX MNXR106678

2. beta-D-Glucose 6-phosphate ketol-isomerase, EC 5.3.1.9
   beta-D-Glucose 6-phosphate ⇌ D-fructose-6-phosphate  (cytosol)

3. alpha-D-Glucose 6-phosphate ketol-isomerase, EC 5.3.1.9
   D-glucose-6-phosphate ⇌ beta-D-Glucose 6-phosphate  (cytosol)

4. alpha-D-Glucose 6-phosphate ketol-isomerase, EC 5.3.1.9
   6-O-phosphonato-alpha-D-glucopyranose ⇌ 6-O-phosphonato-beta-D-fructofuranose  (cytosol)